# Biosynthesis of cofactors - Pseudomonas inefficax (part 1 of 2)
KEGG pathway pix01240
Organism: Pseudomonas inefficax (Prokaryotes > Bacteria > other Gammaproteobacteria > Pseudomonas)
The steps and any description are KEGG's general ones. This genome's genes are matched to them by orthology.
Only part of this genome's gene assignments is listed here.
Class: Pathway map

[Heme biosynthesis, plants and bacteria, glutamate => heme (module M00121, complete in this genome)]
(1) L-Glutamate => L-Glutamyl-tRNA(Glu). tRNA(Glu) + L-Glutamate + ATP <=> L-Glutamyl-tRNA(Glu) + Diphosphate + AMP (R05578, EC 6.1.1.17). Catalysed by glutamyl-tRNA synthetase: gltX (RIN61_19180).
(2) L-Glutamyl-tRNA(Glu) => (S)-4-Amino-5-oxopentanoate. L-Glutamyl-tRNA(Glu) + NADPH + H+ <=> (S)-4-Amino-5-oxopentanoate + tRNA(Glu) + NADP+ (R04109, EC 1.2.1.70). Catalysed by glutamyl-tRNA reductase: hemA (RIN61_15655).
(3) (S)-4-Amino-5-oxopentanoate => 5-Aminolevulinate. 5-Aminolevulinate <=> (S)-4-Amino-5-oxopentanoate (R02272, EC 5.4.3.8). Catalysed by glutamate-1-semialdehyde 2,1-aminomutase: hemL (RIN61_08665).
(4) 5-Aminolevulinate => Porphobilinogen. 2 5-Aminolevulinate <=> Porphobilinogen + 2 H2O (R00036, EC 4.2.1.24). Catalysed by porphobilinogen synthase: hemB (RIN61_24575).
(5) Porphobilinogen => Hydroxymethylbilane. 4 Porphobilinogen + H2O <=> Hydroxymethylbilane + 4 Ammonia (R00084, EC 2.5.1.61). Catalysed by hydroxymethylbilane synthase: hemC (RIN61_12590).
(6) Hydroxymethylbilane => Uroporphyrinogen III. Hydroxymethylbilane <=> Uroporphyrinogen III + H2O (R03165, EC 4.2.1.75). Catalysed by uroporphyrinogen-III synthase: RIN61_12595.
(7) Uroporphyrinogen III => Coproporphyrinogen III. Uroporphyrinogen III <=> Coproporphyrinogen III + 4 CO2 (R03197, EC 4.1.1.37). Catalysed by uroporphyrinogen decarboxylase: hemE (RIN61_10175).
(8) Coproporphyrinogen III => Protoporphyrinogen IX. Coproporphyrinogen III + Oxygen <=> Protoporphyrinogen IX + 2 CO2 + 2 H2O (R03220, EC 1.3.3.3). Catalysed by coproporphyrinogen III oxidase: hemF (RIN61_11940). Alternatively: Coproporphyrinogen III + 2 S-Adenosyl-L-methionine <=> Protoporphyrinogen IX + 2 CO2 + 2 L-Methionine + 2 5'-Deoxyadenosine (R06895, EC 1.3.98.3). Catalysed by oxygen-independent coproporphyrinogen III oxidase: hemN (RIN61_03330).
(9) Protoporphyrinogen IX => Protoporphyrin. Protoporphyrinogen IX + 3 Acceptor <=> Protoporphyrin + 3 Reduced acceptor (R12605, EC 1.3.99.-). Catalysed by protoporphyrinogen IX oxidase: hemJ (RIN61_13980).
(10) Protoporphyrin => Heme. Protoporphyrin + Fe2+ <=> Heme + 2 H+ (R00310, EC 4.98.1.1). Catalysed by protoporphyrin/coproporphyrin ferrochelatase: hemH (RIN61_15715).

[Ubiquinone biosynthesis, prokaryotes, chorismate (+ polyprenyl-PP) => ubiquinol (module M00117, complete in this genome)]
(1) Chorismate <=> 4-Hydroxybenzoate. 4-Hydroxybenzoate + Pyruvate <=> Chorismate (R01302, EC 4.1.3.40). Catalysed by chorismate lyase: RIN61_11450.
(2) 4-Hydroxybenzoate + all-trans-Polyprenyl diphosphate => 4-Hydroxy-3-polyprenylbenzoate. all-trans-Polyprenyl diphosphate + 4-Hydroxybenzoate <=> 4-Hydroxy-3-polyprenylbenzoate + Diphosphate (R05000, EC 2.5.1.39). Catalysed by 4-hydroxybenzoate polyprenyltransferase: ubiA (RIN61_11455).
(3) 4-Hydroxy-3-polyprenylbenzoate => 2-Polyprenylphenol. 2-Polyprenylphenol + CO2 <=> 4-Hydroxy-3-polyprenylbenzoate (R04985, EC 4.1.1.98). Catalysed by 4-hydroxy-3-polyprenylbenzoate decarboxylase: ubiD (RIN61_10935); flavin prenyltransferase: ubiX (RIN61_14650).
(4) 2-Polyprenylphenol => 2-Polyprenyl-6-hydroxyphenol. 2-Polyprenylphenol + NADPH + H+ + Oxygen <=> 2-Polyprenyl-6-hydroxyphenol + NADP+ + H2O (R08768, EC 1.14.13.240). Catalysed by 2-polyprenylphenol 6-hydroxylase: RIN61_10845.
(5) 2-Polyprenyl-6-hydroxyphenol => 2-Polyprenyl-6-methoxyphenol. 2-Polyprenyl-6-hydroxyphenol + S-Adenosyl-L-methionine <=> 2-Polyprenyl-6-methoxyphenol + S-Adenosyl-L-homocysteine (R08769, EC 2.1.1.222). Catalysed by 2-polyprenyl-6-hydroxyphenyl methylase / 3-demethylubiquinone-9 3-methyltransferase: ubiG (RIN61_18355).
(6) 2-Polyprenyl-6-methoxyphenol => 2-Methoxy-6-all-trans-polyprenyl-1,4-benzoquinol. 2-Polyprenyl-6-methoxyphenol + Oxygen <=> 2-Methoxy-6-all-trans-polyprenyl-1,4-benzoquinol + H2O (R12658, EC 1.14.13.-). Catalysed by 2-octaprenyl-6-methoxyphenol hydroxylase: ubiH (RIN61_10855).
(7) 2-Methoxy-6-all-trans-polyprenyl-1,4-benzoquinol => 5-Methoxy-2-methyl-3-(all-trans-polyprenyl)benzene-1,4-diol. S-Adenosyl-L-methionine + 2-Methoxy-6-all-trans-polyprenyl-1,4-benzoquinol <=> S-Adenosyl-L-homocysteine + 5-Methoxy-2-methyl-3-(all-trans-polyprenyl)benzene-1,4-diol (R09737, EC 2.1.1.201). Catalysed by demethylmenaquinone methyltransferase / 2-methoxy-6-polyprenyl-1,4-benzoquinol methylase: ubiE (RIN61_09800).
(8) 5-Methoxy-2-methyl-3-(all-trans-polyprenyl)benzene-1,4-diol => 3-Demethylubiquinol. 5-Methoxy-2-methyl-3-(all-trans-polyprenyl)benzene-1,4-diol + Reduced acceptor + Oxygen <=> 3-Demethylubiquinol + Acceptor + H2O (R12067, EC 1.14.99.60). Catalysed by 3-demethoxyubiquinol 3-hydroxylase: coq7 (RIN61_13960).
(9) 3-Demethylubiquinol => Ubiquinol. S-Adenosyl-L-methionine + 3-Demethylubiquinol <=> S-Adenosyl-L-homocysteine + Ubiquinol (R12657, EC 2.1.1.64). Catalysed by 2-polyprenyl-6-hydroxyphenyl methylase / 3-demethylubiquinone-9 3-methyltransferase: ubiG.

[Cobalamin biosynthesis, cobyrinate a,c-diamide => cobalamin (module M00122, complete in this genome)]
(1) Cob(II)yrinate a,c diamide => Adenosyl cobyrinate a,c diamide. 2 ATP + 2 Cob(II)yrinate a,c diamide + [Reduced NADPH---hemoprotein reductase] <=> 2 Triphosphate + 2 Adenosyl cobyrinate a,c diamide + [Oxidized NADPH---hemoprotein reductase] (R12184, EC 2.5.1.17). Catalysed by cob(I)alamin adenosyltransferase: cobO (RIN61_17910).
(2) Adenosyl cobyrinate a,c diamide => Adenosyl cobyrinate hexaamide. Reaction R05225.
(3) Adenosyl cobyrinate hexaamide => Adenosyl cobinamide. ATP + Adenosyl cobyrinate hexaamide + (R)-1-Aminopropan-2-ol <=> ADP + Orthophosphate + Adenosyl cobinamide (R07302, EC 6.3.1.10). Catalysed by cobalamin biosynthesis protein CobC: cobD (RIN61_17930); adenosylcobinamide-phosphate synthase: cbiB (RIN61_17925).
(4) Adenosyl cobinamide => Adenosyl cobinamide phosphate. Adenosyl cobinamide + ATP <=> Adenosyl cobinamide phosphate + ADP (R05221, EC 2.7.1.156). Catalysed by adenosylcobinamide kinase / adenosylcobinamide-phosphate guanylyltransferase: cobU (RIN61_17940). Alternatively: Adenosyl cobinamide + GTP <=> Adenosyl cobinamide phosphate + GDP (R06558, EC 2.7.1.156). Catalysed by adenosylcobinamide kinase / adenosylcobinamide-phosphate guanylyltransferase: cobU.
* Alternative to steps 3-4: Adenosyl cobyrinate hexaamide => Adenosyl cobinamide phosphate. Adenosyl cobyrinate hexaamide + D-1-Aminopropan-2-ol O-phosphate + ATP <=> Adenosyl cobinamide phosphate + ADP + Orthophosphate (R06529, EC 6.3.1.10). Catalysed by cobalamin biosynthesis protein CobC: cobD; adenosylcobinamide-phosphate synthase: cbiB.
(5) Adenosyl cobinamide phosphate => Adenosine-GDP-cobinamide. Adenosyl cobinamide phosphate + GTP <=> Adenosine-GDP-cobinamide + Diphosphate (R05222, EC 2.7.7.62). Catalysed by adenosylcobinamide kinase / adenosylcobinamide-phosphate guanylyltransferase: cobU.
(6) New starting compound: Dimethylbenzimidazole => N1-(5-Phospho-alpha-D-ribosyl)-5,6-dimethylbenzimidazole. Nicotinate D-ribonucleotide + Dimethylbenzimidazole <=> Nicotinate + N1-(5-Phospho-alpha-D-ribosyl)-5,6-dimethylbenzimidazole + H+ (R04148, EC 2.4.2.21). Catalysed by nicotinate-nucleotide--dimethylbenzimidazole phosphoribosyltransferase: cobT (RIN61_17945).
(7) N1-(5-Phospho-alpha-D-ribosyl)-5,6-dimethylbenzimidazole => alpha-Ribazole. N1-(5-Phospho-alpha-D-ribosyl)-5,6-dimethylbenzimidazole + H2O <=> alpha-Ribazole + Orthophosphate (R04594, EC 3.1.3.73). Catalysed by alpha-ribazole phosphatase: cobC (RIN61_17950).
(8) Adenosine-GDP-cobinamide + alpha-Ribazole => Cobamide coenzyme. Reaction R05223.

[Siroheme biosynthesis, glutamyl-tRNA => siroheme (module M00846, complete in this genome)]
(1) L-Glutamyl-tRNA(Glu) => (S)-4-Amino-5-oxopentanoate. Reaction R04109 (hemA), as in step 2 of module M00121.
(2) (S)-4-Amino-5-oxopentanoate => 5-Aminolevulinate. Reaction R02272 (hemL), as in step 3 of module M00121.
(3) 5-Aminolevulinate => Porphobilinogen. Reaction R00036 (hemB), as in step 4 of module M00121.
(4) Porphobilinogen => Hydroxymethylbilane. Reaction R00084 (hemC), as in step 5 of module M00121.
(5) Hydroxymethylbilane => Uroporphyrinogen III. Reaction R03165 (RIN61_12595), as in step 6 of module M00121.
(6) Uroporphyrinogen III => Precorrin 2. 2 S-Adenosyl-L-methionine + Uroporphyrinogen III <=> 2 S-Adenosyl-L-homocysteine + Precorrin 2 (R03194, EC 2.1.1.107). Catalysed by uroporphyrin-III C-methyltransferase / precorrin-2 dehydrogenase / sirohydrochlorin ferrochelatase: cysG (RIN61_02080); uroporphyrin-III C-methyltransferase: cobA (RIN61_19600).
(7) Precorrin 2 => Sirohydrochlorin. Precorrin 2 + NAD+ <=> Sirohydrochlorin + NADH + H+ (R03947, EC 1.3.1.76). Catalysed by uroporphyrin-III C-methyltransferase / precorrin-2 dehydrogenase / sirohydrochlorin ferrochelatase: cysG.
(8) Sirohydrochlorin => Siroheme. Siroheme + 2 H+ <=> Fe2+ + Sirohydrochlorin (R02864, EC 4.99.1.4). Catalysed by uroporphyrin-III C-methyltransferase / precorrin-2 dehydrogenase / sirohydrochlorin ferrochelatase: cysG.

[Riboflavin biosynthesis, plants and bacteria, GTP => riboflavin/FMN/FAD (module M00125, complete in this genome)]
(1) GTP => 2,5-Diamino-6-(5-phospho-D-ribosylamino)pyrimidin-4(3H)-one. GTP + 4 H2O <=> Formate + 2,5-Diamino-6-(5-phospho-D-ribosylamino)pyrimidin-4(3H)-one + 2 Orthophosphate (R00425, EC 3.5.4.25). Catalysed by GTP cyclohydrolase II: ribA (RIN61_14485); 3,4-dihydroxy 2-butanone 4-phosphate synthase / GTP cyclohydrolase II: ribBA (RIN61_01555), ribBA (RIN61_14455).
(2) 2,5-Diamino-6-(5-phospho-D-ribosylamino)pyrimidin-4(3H)-one => 5-Amino-6-(5'-phosphoribosylamino)uracil. 2,5-Diamino-6-(5-phospho-D-ribosylamino)pyrimidin-4(3H)-one + H2O <=> 5-Amino-6-(5'-phosphoribosylamino)uracil + Ammonia (R03459, EC 3.5.4.26). Catalysed by diaminohydroxyphosphoribosylaminopyrimidine deaminase / 5-amino-6-(5-phosphoribosylamino)uracil reductase: ribD (RIN61_14445).
(3) 5-Amino-6-(5'-phosphoribosylamino)uracil => 5-Amino-6-(5'-phospho-D-ribitylamino)uracil. 5-Amino-6-(5'-phospho-D-ribitylamino)uracil + NADP+ <=> 5-Amino-6-(5'-phosphoribosylamino)uracil + NADPH + H+ (R03458, EC 1.1.1.193). Catalysed by diaminohydroxyphosphoribosylaminopyrimidine deaminase / 5-amino-6-(5-phosphoribosylamino)uracil reductase: ribD.
(4) 5-Amino-6-(5'-phospho-D-ribitylamino)uracil => 5-Amino-6-(1-D-ribitylamino)uracil. Reaction R07280.
(5) New starting compound: D-Ribulose 5-phosphate => L-3,4-Dihydroxybutan-2-one 4-phosphate. D-Ribulose 5-phosphate <=> L-3,4-Dihydroxybutan-2-one 4-phosphate + Formate (R07281, EC 4.1.99.12). Catalysed by 3,4-dihydroxy 2-butanone 4-phosphate synthase: ribB (RIN61_14515), ribB (RIN61_24105); 3,4-dihydroxy 2-butanone 4-phosphate synthase / GTP cyclohydrolase II: ribBA.
(6) 5-Amino-6-(1-D-ribitylamino)uracil + L-3,4-Dihydroxybutan-2-one 4-phosphate => 6,7-Dimethyl-8-(D-ribityl)lumazine. 5-Amino-6-(1-D-ribitylamino)uracil + L-3,4-Dihydroxybutan-2-one 4-phosphate <=> 6,7-Dimethyl-8-(D-ribityl)lumazine + 2 H2O + Orthophosphate (R04457, EC 2.5.1.78). Catalysed by 6,7-dimethyl-8-ribityllumazine synthase: ribE (RIN61_14460).
(7) 6,7-Dimethyl-8-(D-ribityl)lumazine => Riboflavin. Reaction R00066.
(8) Riboflavin => FMN. ATP + Riboflavin <=> ADP + FMN (R00549, EC 2.7.1.26). Catalysed by riboflavin kinase / FMN adenylyltransferase: ribF (RIN61_14950).
(9) FMN => FAD. ATP + FMN <=> Diphosphate + FAD (R00161, EC 2.7.7.2). Catalysed by riboflavin kinase / FMN adenylyltransferase: ribF.

[Pyridoxal phosphate biosynthesis, erythrose-4P => pyridoxal-P (module M00124, complete in this genome)]
(1) D-Erythrose 4-phosphate <=> 4-Phospho-D-erythronate. D-Erythrose 4-phosphate + NAD+ + H2O <=> 4-Phospho-D-erythronate + NADH + H+ (R01825, EC 1.2.1.72). Catalysed by D-erythrose 4-phosphate dehydrogenase: epd (RIN61_09565).
(2) 4-Phospho-D-erythronate <=> 2-Oxo-3-hydroxy-4-phosphobutanoate. 4-Phospho-D-erythronate + NAD+ <=> 2-Oxo-3-hydroxy-4-phosphobutanoate + NADH + H+ (R04210, EC 1.1.1.290). Catalysed by erythronate-4-phosphate dehydrogenase: pdxB (RIN61_19735).
(3) 2-Oxo-3-hydroxy-4-phosphobutanoate <=> O-Phospho-4-hydroxy-L-threonine. O-Phospho-4-hydroxy-L-threonine + 2-Oxoglutarate <=> 2-Oxo-3-hydroxy-4-phosphobutanoate + L-Glutamate (R05085, EC 2.6.1.52). Catalysed by phosphoserine aminotransferase: serC (RIN61_18370).
(4) O-Phospho-4-hydroxy-L-threonine => 2-Amino-3-oxo-4-phosphonooxybutyrate. O-Phospho-4-hydroxy-L-threonine + NAD+ <=> 2-Amino-3-oxo-4-phosphonooxybutyrate + NADH + H+ (R05681, EC 1.1.1.262). Catalysed by 4-hydroxythreonine-4-phosphate dehydrogenase: pdxA (RIN61_13840).
(5) 2-Amino-3-oxo-4-phosphonooxybutyrate => 3-Amino-2-oxopropyl phosphate. 2-Amino-3-oxo-4-phosphonooxybutyrate <=> 3-Amino-2-oxopropyl phosphate + CO2 (R07406, EC 1.1.1.262). Catalysed by 4-hydroxythreonine-4-phosphate dehydrogenase: pdxA.
(6) 3-Amino-2-oxopropyl phosphate => Pyridoxine phosphate. 3-Amino-2-oxopropyl phosphate + 1-Deoxy-D-xylulose 5-phosphate <=> Pyridoxine phosphate + Orthophosphate + 2 H2O (R05838, EC 2.6.99.2). Catalysed by pyridoxine 5-phosphate synthase: pdxJ (RIN61_06070).
(7) Pyridoxine phosphate => Pyridoxal phosphate. Pyridoxine phosphate + Oxygen <=> Hydrogen peroxide + Pyridoxal phosphate (R00278, EC 1.4.3.5). Catalysed by pyridoxamine 5'-phosphate oxidase: pdxH (RIN61_05660).

[Pyrimidine ribonucleotide biosynthesis, UMP => UDP/UTP,CDP/CTP (module M00052, complete in this genome)]
(1) UMP <=> UDP. ATP + UMP <=> ADP + UDP (R00158, EC 2.7.4.22). Catalysed by uridylate kinase: pyrH (RIN61_17490).
(2) UDP <=> UTP. ATP + UDP <=> ADP + UTP (R00156, EC 2.7.4.6). Catalysed by nucleoside-diphosphate kinase: ndk (RIN61_16225).
(3) UTP => CTP. ATP + UTP + Ammonia <=> ADP + Orthophosphate + CTP (R00571, EC 6.3.4.2). Catalysed by CTP synthase: RIN61_17570. Alternatively: ATP + UTP + L-Glutamine + H2O <=> ADP + Orthophosphate + CTP + L-Glutamate (R00573, EC 6.3.4.2). Catalysed by CTP synthase: RIN61_17570.
(4) CTP <=> CDP. ATP + CDP <=> ADP + CTP (R00570, EC 2.7.4.6). Catalysed by nucleoside-diphosphate kinase: ndk.

[NAD biosynthesis, aspartate => quinolinate => NAD (module M00115, complete in this genome)]
(1) L-Aspartate => Iminoaspartate. L-Aspartate + Oxygen <=> Iminoaspartate + Hydrogen peroxide (R00481, EC 1.4.3.16). Catalysed by L-aspartate oxidase: nadB (RIN61_06120).
(2) Iminoaspartate => Quinolinate. Quinolinate + 2 H2O + Orthophosphate <=> Iminoaspartate + Glycerone phosphate (R04292, EC 2.5.1.72). Catalysed by quinolinate synthase: nadA (RIN61_04955).
(3) Quinolinate => Nicotinate D-ribonucleotide. Nicotinate D-ribonucleotide + Diphosphate + CO2 <=> Quinolinate + 5-Phospho-alpha-D-ribose 1-diphosphate (R03348, EC 2.4.2.19). Catalysed by nicotinate-nucleotide pyrophosphorylase (carboxylating): nadC (RIN61_15890).
(4) Nicotinate D-ribonucleotide => Deamino-NAD+. ATP + Nicotinate D-ribonucleotide <=> Diphosphate + Deamino-NAD+ (R03005, EC 2.7.7.18). Catalysed by nicotinate-nucleotide adenylyltransferase: nadD (RIN61_08790).
(5) Deamino-NAD+ => NAD+. ATP + Deamino-NAD+ + Ammonia <=> AMP + Diphosphate + NAD+ (R00189, EC 6.3.1.5). Catalysed by NAD+ synthase: nadE (RIN61_09095).

[Coenzyme A biosynthesis, pantothenate => CoA (module M00120, complete in this genome)]
(1) Pantothenate => D-4'-Phosphopantothenate. Reaction R03018.
(2) D-4'-Phosphopantothenate => (R)-4'-Phosphopantothenoyl-L-cysteine. CTP + D-4'-Phosphopantothenate + L-Cysteine <=> CMP + Diphosphate + (R)-4'-Phosphopantothenoyl-L-cysteine (R04231, EC 6.3.2.5). Catalysed by phosphopantothenoylcysteine decarboxylase / phosphopantothenate---cysteine ligase: coaBC (RIN61_11305).
(3) (R)-4'-Phosphopantothenoyl-L-cysteine => Pantetheine 4'-phosphate. (R)-4'-Phosphopantothenoyl-L-cysteine <=> Pantetheine 4'-phosphate + CO2 (R03269, EC 4.1.1.36). Catalysed by phosphopantothenoylcysteine decarboxylase / phosphopantothenate---cysteine ligase: coaBC.
(4) Pantetheine 4'-phosphate => Dephospho-CoA. ATP + Pantetheine 4'-phosphate <=> Diphosphate + Dephospho-CoA (R03035, EC 2.7.7.3). Catalysed by pantetheine-phosphate adenylyltransferase: coaD (RIN61_10420).
(5) Dephospho-CoA => CoA. ATP + Dephospho-CoA <=> ADP + CoA (R00130, EC 2.7.1.24). Catalysed by dephospho-CoA kinase: coaE (RIN61_15120).

[Biotin biosynthesis, pimeloyl-ACP/CoA => biotin (module M00123, complete in this genome)]
(1) Pimeloyl-[acyl-carrier protein] => 8-Amino-7-oxononanoate. Pimeloyl-[acyl-carrier protein] + L-Alanine <=> 8-Amino-7-oxononanoate + Acyl-carrier protein + CO2 (R10124, EC 2.3.1.47). Catalysed by 8-amino-7-oxononanoate synthase: bioF (RIN61_13645).
(2) New starting compound: Pimeloyl-CoA => 8-Amino-7-oxononanoate. Pimeloyl-CoA + L-Alanine <=> 8-Amino-7-oxononanoate + CoA + CO2 (R03210, EC 2.3.1.47). Catalysed by 8-amino-7-oxononanoate synthase: bioF.
(3) 8-Amino-7-oxononanoate => 7,8-Diaminononanoate. Reaction R03231.
(4) 7,8-Diaminononanoate => Dethiobiotin. ATP + 7,8-Diaminononanoate + CO2 <=> ADP + Orthophosphate + Dethiobiotin (R03182, EC 6.3.3.3). Catalysed by dethiobiotin synthetase: bioD (RIN61_13660).
(5) Dethiobiotin => Biotin. Dethiobiotin + Sulfur donor + 2 S-Adenosyl-L-methionine + 2 e- + 2 H+ <=> Biotin + 2 L-Methionine + 2 5'-Deoxyadenosine (R01078, EC 2.8.1.6). Catalysed by biotin synthase: bioB (RIN61_13640).

[Lipoic acid biosynthesis, plants and bacteria, octanoyl-ACP => dihydrolipoyl-E2/H (module M00881, complete in this genome)]
(1) Octanoyl-[acp] => [Lipoyl-carrier protein E2]-N6-octanoyl-L-lysine. Octanoyl-[acp] + Lipoyl-carrier protein E2 <=> [Lipoyl-carrier protein E2]-N6-octanoyl-L-lysine + Acyl-carrier protein (R12427, EC 2.3.1.181). Catalysed by lipoyl(octanoyl) transferase: lipB (RIN61_08745).
(2) [Lipoyl-carrier protein E2]-N6-octanoyl-L-lysine => Enzyme N6-(dihydrolipoyl)lysine. [Lipoyl-carrier protein E2]-N6-octanoyl-L-lysine + [Fe-S] cluster scaffold protein carrying a [4Fe-4S]2+ cluster + 2 S-Adenosyl-L-methionine + 2 Reduced [2Fe-2S] ferredoxin + 8 H+ <=> Enzyme N6-(dihydrolipoyl)lysine + [Fe-S] cluster scaffold protein + 2 Hydrogen sulfide + 4 Fe2+ + 2 L-Methionine + 2 5'-Deoxyadenosine + 2 Oxidized [2Fe-2S] ferredoxin (R12423, EC 2.8.1.8). Catalysed by lipoyl synthase: lipA (RIN61_08740), lipA (RIN61_24130).
(3) From the substrate of step 1: Octanoyl-[acp] => [Glycine cleavage system H]-N6-octanoyl-L-lysine. Octanoyl-[acp] + Glycine cleavage system H <=> [Glycine cleavage system H]-N6-octanoyl-L-lysine + Acyl-carrier protein (R12428, EC 2.3.1.181). Catalysed by lipoyl(octanoyl) transferase: lipB.
(4) [Glycine cleavage system H]-N6-octanoyl-L-lysine => Dihydrolipoylprotein. [Glycine cleavage system H]-N6-octanoyl-L-lysine + [Fe-S] cluster scaffold protein carrying a [4Fe-4S]2+ cluster + 2 S-Adenosyl-L-methionine + 2 Reduced [2Fe-2S] ferredoxin + 8 H+ <=> Dihydrolipoylprotein + [Fe-S] cluster scaffold protein + 2 Hydrogen sulfide + 4 Fe2+ + 2 L-Methionine + 2 5'-Deoxyadenosine + 2 Oxidized [2Fe-2S] ferredoxin (R12424, EC 2.8.1.8). Catalysed by lipoyl synthase: lipA.

[Adenine ribonucleotide biosynthesis, IMP => ADP,ATP (module M00049, complete in this genome)]
(1) IMP => N6-(1,2-Dicarboxyethyl)-AMP. Reaction R01135.
(2) N6-(1,2-Dicarboxyethyl)-AMP => AMP. N6-(1,2-Dicarboxyethyl)-AMP <=> Fumarate + AMP (R01083, EC 4.3.2.2). Catalysed by adenylosuccinate lyase: purB (RIN61_02165).
(3) AMP => ADP. ATP + AMP <=> 2 ADP (R00127, EC 2.7.4.3). Catalysed by adenylate kinase: adk (RIN61_17315).
(4) ADP => ATP. ATP + NDP <=> ADP + Nucleoside triphosphate (R00331, EC 2.7.4.6). Catalysed by nucleoside-diphosphate kinase: ndk.
